A KEGG organism pathway
Organism: Staphylococcus aureus MS4 (Prokaryotes > Bacteria > Bacilli > Staphylococcus)
Genes are placed on KEGG's reference pathway by orthology. The organism may not use every step.

Genes
- NI36_02695: DNA-directed RNA polymerase subunit beta [K03043; EC 2.7.7.6]
- NI36_02700: DNA-directed RNA polymerase subunit beta' [K03046; EC 2.7.7.6]
- NI36_10955: DNA-directed RNA polymerase subunit alpha [K03040; EC 2.7.7.6]
- NI36_05880: DNA-directed RNA polymerase subunit omega [K03060; EC 2.7.7.6]
- NI36_10445: DNA-directed RNA polymerase subunit delta [K03048]

This pathway is RNA polymerase - Staphylococcus aureus MS4.
KEGG pathway sams03020
Class: Genetic Information Processing > Transcription
